One subsystem of AGORA 1.03 Bacillus halodurans C-125, a genome-scale metabolic model of Bacillus halodurans C-125: 7 reactions and 7 genes.

reaction | equation | compartment | EC | gene rule | PMID
3, 4-Dihydroxyphenylethyleneglycol:NAD+ Oxidoreductase | 3,4-Dihydroxymandelaldehyde + H+ + NADH ⇌ 3,4-Dihydroxyphenylethyleneglycol + NAD+ | cytosol | 1.1.1.1 | g.598.peg.3740 or g.598.peg.3204 or g.598.peg.3427 | -
3-Hydroxyphenylacetate,NADH:oxygen oxidoreductase (3-hydroxylating) | 3-Hydroxyphenylacetate + H+ + NADH + O2 → (3,4-dihydroxyphenyl)acetate + H2O + NAD+ | cytosol | - | g.598.peg.3706 | -
4-hydroxyphenylacetate,nadh[c]:oxygen oxidoreductase (3-hydroxylating) | 4-hydroxyphenylacetate + H+ + NADH + O2 → (3,4-dihydroxyphenyl)acetate + H2O + NAD+ | cytosol | - | g.598.peg.3706 | -
prephenate dehydrogenase | NAD+ + Prephenate → 3-(4-hydroxyphenyl)pyruvate + CO2 + NADH | cytosol | 1.3.1.12 | 272558.1.peg.1666 | -
Tyrosine Transaminase | 2-Oxoglutarate + L-tyrosine ⇌ 3-(4-hydroxyphenyl)pyruvate + L-glutamate(1-) | cytosol | 2.6.1.1, 2.6.1.5, 2.6.1.57 | 272558.8.peg.1737 | -
PrephenateNADP+ oxidoreductase(decarboxylating) | NADP+ + Prephenate → 3-(4-hydroxyphenyl)pyruvate + CO2 + NADPH | cytosol | 1.3.1.13 | g.598.peg.191 | -
L tyrosine phenol lyase deaminating pyruvate forming | H2O + L-tyrosine → Ammonium + Phenol + pyruvate | cytosol | 4.1.99.19 | unknown gene | -

Genes: g.598.peg.3740, g.598.peg.3204, g.598.peg.3427, g.598.peg.3706, 272558.1.peg.1666, g.598.peg.191, 272558.8.peg.1737

Subsystem: Tyrosine metabolism